A KEGG organism pathway
Organism: Methylobacterium sp. CLZ (Prokaryotes > Bacteria > Alphaproteobacteria > Methylobacterium)
Projected from a reference pathway through KEGG orthologs, so not all of it need apply to this organism.
Only part of this genome's gene assignments is listed here.

Reactions
* D-Mannose 6-phosphate <=> D-Mannose 1-phosphate (R01818, EC 5.4.2.8). Catalysed by phosphomannomutase / phosphoglucomutase: CLZ_20335.
* GDP-4-dehydro-6-deoxy-D-mannose => GDP-L-fucose. GDP-L-fucose + NADP+ <=> GDP-4-dehydro-6-deoxy-D-mannose + NADPH + H+ (R05692, EC 1.1.1.271). Catalysed by GDP-L-fucose synthase: CLZ_23200.
* D-Fructose => D-Fructose 6-phosphate. ATP + D-Fructose <=> ADP + D-Fructose 6-phosphate (R00760, EC 2.7.1.4). Catalysed by fructokinase: CLZ_10515.
* D-Fructose 1,6-bisphosphate => D-Fructose 6-phosphate. D-Fructose 1,6-bisphosphate + H2O <=> D-Fructose 6-phosphate + Orthophosphate (R00762, EC 3.1.3.11). Catalysed by fructose-1,6-bisphosphatase I: CLZ_04215; fructose-1,6-bisphosphatase II / sedoheptulose-1,7-bisphosphatase: glpX (CLZ_08720).
* D-Fructose 1,6-bisphosphate <=> D-Glyceraldehyde 3-phosphate. D-Fructose 1,6-bisphosphate <=> Glycerone phosphate + D-Glyceraldehyde 3-phosphate (R01068, EC 4.1.2.13). Catalysed by fructose-bisphosphate aldolase, class II: CLZ_10755.
* D-Glyceraldehyde 3-phosphate <=> Glycerone phosphate (R01015, EC 5.3.1.1). Catalysed by triosephosphate isomerase (TIM): CLZ_23425.
* D-Fructose 1-phosphate <=> Glycerone phosphate + D-Glyceraldehyde (R02568, EC 4.1.2.13). Catalysed by fructose-bisphosphate aldolase, class II: CLZ_10755.
* D-Fructose 1-phosphate => D-Fructose 1,6-bisphosphate. ATP + D-Fructose 1-phosphate <=> ADP + D-Fructose 1,6-bisphosphate (R13203, EC 2.7.1.56). Catalysed by 1-phosphofructokinase: pfkB (CLZ_05230).
* D-Fructose => D-Fructose 1-phosphate. Protein N(pi)-phospho-L-histidine + D-Fructose <=> Protein histidine + D-Fructose 1-phosphate (R03232, EC 2.7.1.202). Catalysed by fructose PTS system EIIBC or EIIC component: CLZ_05235.
* D-Mannose => D-Mannose 6-phosphate. Protein N(pi)-phospho-L-histidine + D-Mannose <=> Protein histidine + D-Mannose 6-phosphate (R02630, EC 2.7.1.191). Catalysed by mannose PTS system EIIA component: CLZ_05180.
* 1,4-beta-D-Mannan => D-Mannose. 1,4-beta-D-Mannan + (n-1) H2O <=> n D-Mannose (R01332, EC 3.2.1.78). Catalysed by mannan endo-1,4-beta-mannosidase: CLZ_01115.
* 2,4-Diketo-3-deoxy-L-fuconate => (S)-Lactate. 2,4-Diketo-3-deoxy-L-fuconate + H2O <=> (S)-Lactate + Pyruvate (R10691, EC 3.7.1.26). Catalysed by 2,4-didehydro-3-deoxy-L-rhamnonate hydrolase: CLZ_19790.
* L-Fuculose 1-phosphate => (S)-Lactaldehyde + Glycerone phosphate. L-Fuculose 1-phosphate <=> Glycerone phosphate + (S)-Lactaldehyde (R02262, EC 4.1.2.17). Catalysed by L-fuculose-phosphate aldolase: CLZ_23945.

The pathway described above: Fructose and mannose metabolism - Methylobacterium sp. CLZ
KEGG pathway mecl00051
Class: Metabolism > Carbohydrate metabolism

Modules complete in this genome
* GDP-Man biosynthesis, Fru-6P => GDP-Man (M01000)
